One subsystem of creinhardtii_no_underscores (svooss/iSO1949_N_oceanica-GEM), a genome-scale metabolic model of Chlamydomonas reinhardtii: 62 reactions and 30 genes.

reaction | equation | compartment | EC | gene rule | PMID
3-hydroxyacyl-[acyl-carrier-protein] dehydratase (n-C10:0) | (R)-3-Hydroxydecanoyl-[acyl-carrier protein] ⇌ trans-Dec-2-enoyl-[acyl-carrier protein] + H2O | chloroplast | 2.3.1.-, 2.3.1.85, 2.3.1.86 | Cre13.g577100.t1.2 and (Cre17.g722150.t1.2 or Cre03.g208050.t1.2) | -
enoyl-[acyl-carrier-protein] reductase (NADH) (n-C10:0) | trans-Dec-2-enoyl-[acyl-carrier protein] + NADH + H+ → Decanoyl-ACP (n-C10:0ACP) + NAD+ | chloroplast | 2.3.1.- | Cre13.g577100.t1.2 and (Cre17.g722150.t1.2 or Cre06.g294950.t1.1) | -
3-oxoacyl-[acyl-carrier-protein] synthase (n-C12:0) | Decanoyl-ACP (n-C10:0ACP) + Malonyl-[acyl-carrier protein] → 3-Oxododecanoyl-[acyl-carrier protein] + CO2 + acyl carrier protein | chloroplast | 2.3.1.86 | Cre13.g577100.t1.2 and (Cre10.g438050.t1.1 or Cre17.g722150.t1.2 or Cre04.g216950.t1.2 or Cre07.g335300.t1.2 or Cre11.g467723.t1.1 or Cre11.g467723.t2.1) | -
3-oxoacyl-[acyl-carrier-protein] reductase (n-C12:0) | 3-Oxododecanoyl-[acyl-carrier protein] + NADPH + H+ ⇌ (R)-3-Hydroxydodecanoyl-[acyl-carrier protein] + NADP+ | chloroplast | 1.1.1.100, 2.3.1.-, 2.3.1.85 | Cre13.g577100.t1.2 and (Cre17.g722150.t1.2 or Cre03.g172000.t1.2 or Cre03.g213313.t1.1 or Cre01.g047600.t1.2) | -
3-hydroxyacyl-[acyl-carrier-protein] dehydratase (n-C12:0) | (R)-3-Hydroxydodecanoyl-[acyl-carrier protein] ⇌ trans-Dodec-2-enoyl-[acyl-carrier protein] + H2O | chloroplast | 2.3.1.-, 2.3.1.85, 2.3.1.86 | Cre13.g577100.t1.2 and (Cre17.g722150.t1.2 or Cre03.g208050.t1.2) | -
enoyl-[acyl-carrier-protein] reductase (NADH) (n-C12:0) | trans-Dodec-2-enoyl-[acyl-carrier protein] + NADH + H+ → Dodecanoyl-ACP (n-C12:0ACP) + NAD+ | chloroplast | 2.3.1.- | Cre13.g577100.t1.2 and (Cre17.g722150.t1.2 or Cre06.g294950.t1.1) | -
3-oxoacyl-[acyl-carrier-protein] synthase (n-C14:0) | Dodecanoyl-ACP (n-C12:0ACP) + Malonyl-[acyl-carrier protein] → 3-Oxotetradecanoyl-[acyl-carrier protein] + CO2 + acyl carrier protein | chloroplast | 2.3.1.86 | Cre13.g577100.t1.2 and (Cre10.g438050.t1.1 or Cre17.g722150.t1.2 or Cre04.g216950.t1.2 or Cre07.g335300.t1.2 or Cre11.g467723.t1.1 or Cre11.g467723.t2.1) | -
3-oxoacyl-[acyl-carrier-protein] reductase (n-C14:0) | 3-Oxotetradecanoyl-[acyl-carrier protein] + NADPH + H+ ⇌ (R)-3-Hydroxytetradecanoyl-[acyl-carrier protein] + NADP+ | chloroplast | 1.1.1.100, 2.3.1.-, 2.3.1.85 | Cre13.g577100.t1.2 and (Cre17.g722150.t1.2 or Cre03.g172000.t1.2 or Cre03.g213313.t1.1 or Cre01.g047600.t1.2) | -
3-hydroxyacyl-[acyl-carrier-protein] dehydratase (n-C14:0) | (R)-3-Hydroxytetradecanoyl-[acyl-carrier protein] ⇌ trans-Tetradec-2-enoyl-[acyl-carrier protein] + H2O | chloroplast | 2.3.1.-, 2.3.1.85, 2.3.1.86 | Cre13.g577100.t1.2 and Cre17.g722150.t1.2 | -
enoyl-[acyl-carrier-protein] reductase (NADH) (n-C14:0) | trans-Tetradec-2-enoyl-[acyl-carrier protein] + NADH + H+ → Myristoyl-ACP (n-C14:0ACP) + NAD+ | chloroplast | 2.3.1.- | Cre13.g577100.t1.2 and (Cre17.g722150.t1.2 or Cre06.g294950.t1.1) | -
3-oxoacyl-[acyl-carrier-protein] synthase (n-C16:0) | Myristoyl-ACP (n-C14:0ACP) + Malonyl-[acyl-carrier protein] → 3-Oxohexadecanoyl-[acyl-carrier protein] + CO2 + acyl carrier protein | chloroplast | 2.3.1.86 | Cre13.g577100.t1.2 and (Cre10.g438050.t1.1 or Cre17.g722150.t1.2 or Cre04.g216950.t1.2 or Cre07.g335300.t1.2 or Cre11.g467723.t1.1 or Cre11.g467723.t2.1) | -
3-oxoacyl-[acyl-carrier-protein] reductase (n-C16:0) | 3-Oxohexadecanoyl-[acyl-carrier protein] + NADPH + H+ ⇌ R-3-hydroxypalmitoyl-[acyl-carrier protein] + NADP+ | chloroplast | 1.1.1.100, 2.3.1.-, 2.3.1.85 | Cre13.g577100.t1.2 and (Cre17.g722150.t1.2 or Cre03.g172000.t1.2 or Cre03.g213313.t1.1 or Cre01.g047600.t1.2) | -
3-hydroxyacyl-[acyl-carrier-protein] dehydratase (n-C16:0) | R-3-hydroxypalmitoyl-[acyl-carrier protein] ⇌ trans-Hexadec-2-enoyl-[acyl-carrier protein] + H2O | chloroplast | 2.3.1.-, 2.3.1.85, 2.3.1.86 | Cre13.g577100.t1.2 and Cre17.g722150.t1.2 | -
enoyl-[acyl-carrier-protein] reductase (NADH) (n-C16:0) | trans-Hexadec-2-enoyl-[acyl-carrier protein] + NADH + H+ → Palmitoyl-ACP (n-C16:0ACP) + NAD+ | chloroplast | 1.3.1.9 | Cre13.g577100.t1.2 and (Cre17.g722150.t1.2 or Cre06.g294950.t1.1) | -
3-oxoacyl-[acyl-carrier-protein] synthase (n-C18:0) | Palmitoyl-ACP (n-C16:0ACP) + Malonyl-[acyl-carrier protein] → 3-Oxooctadecanoyl-[acyl-carrier protein] + acyl carrier protein + CO2 | chloroplast | 2.3.1.41 | Cre13.g577100.t1.2 and (Cre10.g438050.t1.1 or Cre17.g722150.t1.2 or Cre04.g216950.t1.2 or Cre07.g335300.t1.2 or Cre11.g467723.t1.1 or Cre11.g467723.t2.1) | -
3-oxoacyl-[acyl-carrier-protein] reductase (n-C18:0) | 3-Oxooctadecanoyl-[acyl-carrier protein] + NADPH + H+ → (R)-3-Hydroxyoctadecanoyl-[acyl-carrier protein] + NADP+ | chloroplast | 1.1.1.100 | Cre13.g577100.t1.2 and (Cre17.g722150.t1.2 or Cre03.g172000.t1.2 or Cre03.g213313.t1.1 or Cre01.g047600.t1.2) | -
3-hydroxyacyl-[acyl-carrier-protein] dehydratase (n-C18:0) | (R)-3-Hydroxyoctadecanoyl-[acyl-carrier protein] → trans-octadec-2-enoyl-[acyl-carrier protein] + H2O | chloroplast | 2.3.1.-, 4.2.1.-, 4.2.1.61 | Cre13.g577100.t1.2 and Cre17.g722150.t1.2 | -
enoyl-[acyl-carrier-protein] reductase (NADH) (n-C18:0) | trans-octadec-2-enoyl-[acyl-carrier protein] + NADH + H+ → Octadecanoyl-ACP (n-C18:0ACP) + NAD+ | chloroplast | 1.3.1.9 | Cre13.g577100.t1.2 and (Cre17.g722150.t1.2 or Cre06.g294950.t1.1) | -
stearoyl-[acyl-carrier-protein] delta9-desaturase ((9Z)-n-C18:1) | Octadecanoyl-ACP (n-C18:0ACP) + Oxidized ferredoxin + O2 + 4 NADPH → cis-octadec-9-enoyl-[acyl-carrier protein] ((9Z)-n-C18:1) + Reduced ferredoxin + 2 H2O + 4 NADP+ | chloroplast | - | Cre13.g577100.t1.2 and (Cre17.g701700.t1.2 or Cre17.g701700.t2.1 or Cre14.g630883.t1.1) and (Cre16.g658400.t1.2 or Cre17.g700950.t1.2 or Cre03.g183850.t1.2 or Cre06.g306350.t1.2 or Cre07.g334800.t2.1) | -
oleoyl-[acyl-carrier-protein] hydrolase ((9Z)-n-C18:1) | cis-octadec-9-enoyl-[acyl-carrier protein] ((9Z)-n-C18:1) + H2O → acyl carrier protein + octadecenoate (18:1(9Z)) + H+ | chloroplast | - | Cre13.g577100.t1.2 and (Cre06.g256750.t1.2 or Cre09.g388900.t1.2) | -
malonyl-CoA:[acyl-carrier-protein] S-malonyltransferase | Malonyl-CoA + acyl carrier protein ⇌ CoA + Malonyl-[acyl-carrier protein] | chloroplast | 2.3.1.-, 2.3.1.0, 2.3.1.39 | Cre13.g577100.t1.2 and (Cre14.g621650.t1.1 or Cre17.g722150.t1.2 or Cre02.g088250.t1.2) | -
3-oxoacyl-[acyl-carrier-protein] synthase (n-C10:0) | Octanoyl-ACP (n-C8:0ACP) + Malonyl-[acyl-carrier protein] → 3-Oxodecanoyl-[acyl-carrier protein] + CO2 + acyl carrier protein | chloroplast | 2.3.1.86 | Cre13.g577100.t1.2 and (Cre10.g438050.t1.1 or Cre17.g722150.t1.2 or Cre04.g216950.t1.2 or Cre07.g335300.t1.2 or Cre11.g467723.t1.1 or Cre11.g467723.t2.1) | -
3-oxoacyl-[acyl-carrier-protein] reductase (n-C10:0) | 3-Oxodecanoyl-[acyl-carrier protein] + NADPH + H+ ⇌ (R)-3-Hydroxydecanoyl-[acyl-carrier protein] + NADP+ | chloroplast | 1.1.1.100, 2.3.1.-, 2.3.1.85 | Cre13.g577100.t1.2 and (Cre17.g722150.t1.2 or Cre03.g172000.t1.2 or Cre03.g213313.t1.1 or Cre01.g047600.t1.2) | -
beta-ketoacyl-acyl-carrier-protein synthase III | Acetyl-CoA + acyl carrier protein → CoA + Acetyl-ACP | chloroplast | 2.3.1.-, 2.3.1.179, 2.3.1.180 | Cre13.g577100.t1.2 and (Cre17.g722150.t1.2 or Cre04.g216950.t1.2) | -
beta-ketoacyl-ACP synthase | Acetyl-ACP + Malonyl-[acyl-carrier protein] → Acetoacetyl-ACP + CO2 + acyl carrier protein | chloroplast | 2.3.1.-, 2.3.1.179, 2.3.1.180 | Cre13.g577100.t1.2 and (Cre10.g438050.t1.1 or Cre17.g722150.t1.2 or Cre04.g216950.t1.2 or Cre07.g335300.t1.2 or Cre11.g467723.t1.1 or Cre11.g467723.t2.1) | -
3-oxoacyl-[acyl-carrier-protein] reductase (n-C4:0) | Acetoacetyl-ACP + NADPH + H+ ⇌ (R)-3-Hydroxybutanoyl-[acyl-carrier protein] + NADP+ | chloroplast | 1.1.1.100 | Cre13.g577100.t1.2 and (Cre17.g722150.t1.2 or Cre03.g172000.t1.2 or Cre03.g213313.t1.1 or Cre01.g047600.t1.2) | -
3-hydroxyacyl-[acyl-carrier-protein] dehydratase (n-C4:0) | (R)-3-Hydroxybutanoyl-[acyl-carrier protein] ⇌ But-2-enoyl-[acyl-carrier protein] + H2O | chloroplast | 4.2.1.58 | Cre13.g577100.t1.2 and Cre17.g722150.t1.2 | -
enoyl-[acyl-carrier-protein] reductase (NADH) (n-C4:0) | But-2-enoyl-[acyl-carrier protein] + NADH + H+ → Butyryl-ACP (n-C4:0ACP) + NAD+ | chloroplast | 2.3.1.- | Cre13.g577100.t1.2 and (Cre17.g722150.t1.2 or Cre06.g294950.t1.1) | -
3-oxoacyl-[acyl-carrier-protein] synthase (n-C6:0) | Butyryl-ACP (n-C4:0ACP) + Malonyl-[acyl-carrier protein] → 3-Oxohexanoyl-[acyl-carrier protein] + CO2 + acyl carrier protein | chloroplast | 2.3.1.86 | Cre13.g577100.t1.2 and (Cre10.g438050.t1.1 or Cre17.g722150.t1.2 or Cre04.g216950.t1.2 or Cre07.g335300.t1.2 or Cre11.g467723.t1.1 or Cre11.g467723.t2.1) | -
3-oxoacyl-[acyl-carrier-protein] reductase (n-C6:0) | 3-Oxohexanoyl-[acyl-carrier protein] + NADPH + H+ ⇌ (R)-3-Hydroxyhexanoyl-[acyl-carrier protein] + NADP+ | chloroplast | 1.1.1.100, 2.3.1.-, 2.3.1.85 | Cre13.g577100.t1.2 and (Cre17.g722150.t1.2 or Cre03.g172000.t1.2 or Cre03.g213313.t1.1 or Cre01.g047600.t1.2) | -
3-hydroxyacyl-[acyl-carrier-protein] dehydratase (n-C6:0) | (R)-3-Hydroxyhexanoyl-[acyl-carrier protein] ⇌ trans-Hex-2-enoyl-[acyl-carrier protein] + H2O | chloroplast | 2.3.1.-, 2.3.1.85, 2.3.1.86 | Cre13.g577100.t1.2 and Cre17.g722150.t1.2 | -
enoyl-[acyl-carrier-protein] reductase (NADH) (n-C6:0) | trans-Hex-2-enoyl-[acyl-carrier protein] + NADH + H+ → Hexanoyl-ACP (n-C6:0ACP) + NAD+ | chloroplast | 2.3.1.- | Cre13.g577100.t1.2 and (Cre17.g722150.t1.2 or Cre06.g294950.t1.1) | -
3-oxoacyl-[acyl-carrier-protein] synthase (n-C8:0) | Hexanoyl-ACP (n-C6:0ACP) + Malonyl-[acyl-carrier protein] → 3-Oxooctanoyl-[acyl-carrier protein] + CO2 + acyl carrier protein | chloroplast | 2.3.1.86 | Cre13.g577100.t1.2 and (Cre10.g438050.t1.1 or Cre17.g722150.t1.2 or Cre04.g216950.t1.2 or Cre07.g335300.t1.2 or Cre11.g467723.t1.1 or Cre11.g467723.t2.1) | -
3-oxoacyl-[acyl-carrier-protein] reductase (n-C8:0) | 3-Oxooctanoyl-[acyl-carrier protein] + NADPH + H+ ⇌ (R)-3-Hydroxyoctanoyl-[acyl-carrier protein] + NADP+ | chloroplast | 1.1.1.100, 2.3.1.-, 2.3.1.85 | Cre13.g577100.t1.2 and (Cre17.g722150.t1.2 or Cre03.g172000.t1.2 or Cre03.g213313.t1.1 or Cre01.g047600.t1.2) | -
3-hydroxyacyl-[acyl-carrier-protein] dehydratase (n-C8:0) | (R)-3-Hydroxyoctanoyl-[acyl-carrier protein] ⇌ trans-Oct-2-enoyl-[acyl-carrier protein] + H2O | chloroplast | 2.3.1.-, 2.3.1.85, 2.3.1.86 | Cre13.g577100.t1.2 and (Cre17.g722150.t1.2 or Cre03.g208050.t1.2) | -
enoyl-[acyl-carrier-protein] reductase (NADH) (n-C8:0) | trans-Oct-2-enoyl-[acyl-carrier protein] + NADH + H+ → Octanoyl-ACP (n-C8:0ACP) + NAD+ | chloroplast | 2.3.1.- | Cre13.g577100.t1.2 and (Cre17.g722150.t1.2 or Cre06.g294950.t1.1) | -
fatty-acyl-ACP hydrolase (n-C8:0) | Octanoyl-ACP (n-C8:0ACP) + H2O → acyl carrier protein + octanoate (n-C8:0) + H+ | chloroplast | 3.1.2.21 | Cre13.g577100.t1.2 and (Cre06.g256750.t1.2 or Cre09.g388900.t1.2) | -
enoyl-[acyl-carrier-protein] reductase (NADPH) (n-C8:0) | trans-Oct-2-enoyl-[acyl-carrier protein] + NADPH + H+ → Octanoyl-ACP (n-C8:0ACP) + NADP+ | chloroplast | 2.3.1.86 | Cre13.g577100.t1.2 and (Cre01.g035350.t1.2 or Cre17.g722150.t1.2) | -
enoyl-[acyl-carrier-protein] reductase (NADPH) (n-C6:0) | trans-Hex-2-enoyl-[acyl-carrier protein] + NADPH + H+ → Hexanoyl-ACP (n-C6:0ACP) + NADP+ | chloroplast | 2.3.1.86 | Cre13.g577100.t1.2 and (Cre01.g035350.t1.2 or Cre17.g722150.t1.2) | -
enoyl-[acyl-carrier-protein] reductase (NADPH) (n-C4:0) | But-2-enoyl-[acyl-carrier protein] + NADPH + H+ → Butyryl-ACP (n-C4:0ACP) + NADP+ | chloroplast | 2.3.1.86 | Cre01.g035350.t1.2 and Cre13.g577100.t1.2 | -
3-oxoacyl-[acyl-carrier-protein] synthase ((11Z)-n-C18:1) | cis-hexadec-9-enoyl-[acyl-carrier protein] ((9Z)-n-C16:1) + Malonyl-[acyl-carrier protein] + H+ → 3-oxo-cis-vacc-11-enoyl-[acyl-carrier protein] + acyl carrier protein + CO2 | chloroplast | 2.3.1.179 | Cre13.g577100.t1.2 and (Cre10.g438050.t1.1 or Cre17.g722150.t1.2 or Cre04.g216950.t1.2 or Cre07.g335300.t1.2 or Cre11.g467723.t1.1 or Cre11.g467723.t2.1) | -
3-oxoacyl-[acyl-carrier-protein] reductase ((11Z)-n-C18:1) | 3-oxo-cis-vacc-11-enoyl-[acyl-carrier protein] + NADPH → (R)-3-hydroxy-cis-vacc-11-enoyl-[acyl-carrier protein] + NADP+ | chloroplast | 1.1.1.100 | Cre13.g577100.t1.2 and (Cre17.g722150.t1.2 or Cre03.g172000.t1.2 or Cre03.g213313.t1.1 or Cre01.g047600.t1.2) | -
3-hydroxyacyl-[acyl-carrier-protein] dehydratase ((11Z)-n-C18:1) | (R)-3-hydroxy-cis-vacc-11-enoyl-[acyl-carrier protein] → H2O + trans-3-cis-11-vacceoyl-[acyl-carrier protein] | chloroplast | 4.2.1.61 | Cre13.g577100.t1.2 and Cre17.g722150.t1.2 | -
enoyl-[acyl-carrier-protein] reductase (NADH) ((11Z)-n-C18:1) | trans-3-cis-11-vacceoyl-[acyl-carrier protein] + NADH + H+ → cis-octadec-11-enoyl-[acyl-carrier protein] ((11Z)-n-C18:1) + NAD+ | chloroplast | 1.3.1.9 | Cre13.g577100.t1.2 and (Cre17.g722150.t1.2 or Cre06.g294950.t1.1) | -
oleoyl-[acyl-carrier-protein] hydrolase ((11Z)-n-C18:1) | cis-octadec-11-enoyl-[acyl-carrier protein] ((11Z)-n-C18:1) + H2O → acyl carrier protein + octadecenoate (18:1(11Z)) + H+ | chloroplast | 3.1.2.14 | Cre13.g577100.t1.2 and (Cre06.g256750.t1.2 or Cre09.g388900.t1.2) | -
enoyl-[acyl-carrier-protein] reductase (NADPH) ((11Z)-n-C18:1) | trans-3-cis-11-vacceoyl-[acyl-carrier protein] + NADPH + H+ → cis-octadec-11-enoyl-[acyl-carrier protein] ((11Z)-n-C18:1) + NADP+ | chloroplast | 1.3.1.10 | Cre13.g577100.t1.2 and (Cre01.g035350.t1.2 or Cre17.g722150.t1.2) | -
fatty-acyl-ACP hydrolase (n-C18:0) | Octadecanoyl-ACP (n-C18:0ACP) + H2O → acyl carrier protein + octadecanoate (n-C18:0) + H+ | chloroplast | 3.1.2.14 | Cre13.g577100.t1.2 and (Cre17.g722150.t1.2 or Cre06.g256750.t1.2 or Cre09.g388900.t1.2) | -
acyl-[acyl-carrier-protein] delta9-desaturase ((9Z)-n-C16:1) | Palmitoyl-ACP (n-C16:0ACP) + Oxidized ferredoxin + O2 + 4 NADPH → cis-hexadec-9-enoyl-[acyl-carrier protein] ((9Z)-n-C16:1) + Reduced ferredoxin + 2 H2O + 4 NADP+ | chloroplast | - | Cre13.g577100.t1.2 and (Cre17.g701700.t1.2 or Cre17.g701700.t2.1 or Cre14.g630883.t1.1) and (Cre16.g658400.t1.2 or Cre17.g700950.t1.2 or Cre03.g183850.t1.2 or Cre06.g306350.t1.2 or Cre07.g334800.t2.1) | -
fatty-acyl-ACP hydrolase ((9Z)-n-C16:1) | cis-hexadec-9-enoyl-[acyl-carrier protein] ((9Z)-n-C16:1) + H2O → acyl carrier protein + Hexadecenoate (16:1(9Z)) + H+ | chloroplast | 3.1.2.14 | Cre13.g577100.t1.2 and (Cre06.g256750.t1.2 or Cre09.g388900.t1.2) | -
fatty-acyl-ACP hydrolase (n-C16:0) | Palmitoyl-ACP (n-C16:0ACP) + H2O → acyl carrier protein + Hexadecanoate (n-C16:0) + H+ | chloroplast | 3.1.2.14 | Cre13.g577100.t1.2 and (Cre17.g722150.t1.2 or Cre06.g256750.t1.2 or Cre09.g388900.t1.2) | -
enoyl-[acyl-carrier-protein] reductase (NADPH) (n-C16:0) | trans-Hexadec-2-enoyl-[acyl-carrier protein] + NADPH + H+ → Palmitoyl-ACP (n-C16:0ACP) + NADP+ | chloroplast | 1.3.1.10 | Cre13.g577100.t1.2 and (Cre01.g035350.t1.2 or Cre17.g722150.t1.2) | -
fatty-acyl-ACP hydrolase (n-C14:0) | Myristoyl-ACP (n-C14:0ACP) + H2O → acyl carrier protein + tetradecanoate (n-C14:0) + H+ | chloroplast | 3.1.2.14 | Cre13.g577100.t1.2 and (Cre06.g256750.t1.2 or Cre09.g388900.t1.2) | -
enoyl-[acyl-carrier-protein] reductase (NADPH) (n-C14:0) | trans-Tetradec-2-enoyl-[acyl-carrier protein] + NADPH + H+ → Myristoyl-ACP (n-C14:0ACP) + NADP+ | chloroplast | 2.3.1.86 | Cre13.g577100.t1.2 and (Cre01.g035350.t1.2 or Cre17.g722150.t1.2) | -
fatty-acyl-ACP hydrolase (n-C12:0) | Dodecanoyl-ACP (n-C12:0ACP) + H2O → acyl carrier protein + Dodecanoate (n-C12:0) + H+ | chloroplast | 3.1.2.21 | Cre13.g577100.t1.2 and (Cre06.g256750.t1.2 or Cre09.g388900.t1.2) | -
enoyl-[acyl-carrier-protein] reductase (NADPH) (n-C12:0) | trans-Dodec-2-enoyl-[acyl-carrier protein] + NADPH + H+ → Dodecanoyl-ACP (n-C12:0ACP) + NADP+ | chloroplast | 2.3.1.86 | Cre13.g577100.t1.2 and (Cre01.g035350.t1.2 or Cre17.g722150.t1.2) | -
fatty-acyl-ACP hydrolase (n-C10:0) | Decanoyl-ACP (n-C10:0ACP) + H2O → acyl carrier protein + Decanoate (n-C10:0) + H+ | chloroplast | 3.1.2.21 | Cre13.g577100.t1.2 and (Cre06.g256750.t1.2 or Cre09.g388900.t1.2) | -
enoyl-[acyl-carrier-protein] reductase (NADPH) (n-C10:0) | trans-Dec-2-enoyl-[acyl-carrier protein] + NADPH + H+ → Decanoyl-ACP (n-C10:0ACP) + NADP+ | chloroplast | 2.3.1.86 | Cre13.g577100.t1.2 and (Cre01.g035350.t1.2 or Cre17.g722150.t1.2) | -
acetyl-CoA carboxylase (biotin-dependent) | Acetyl-CoA + Carboxybiotin-carboxyl-carrier protein + H+ ⇌ Malonyl-CoA + Holo-[carboxylase] | chloroplast | 6.4.1.2 | (Cre17.g715250.t1.2 or Cre08.g373050.t1.1) and (Cre12.g484000.t1.2 or Cre12.g519100.t1.2 or Cre08.g359350.t1.2) | -
biotin carboxylase | ATP + Holo-[carboxylase] + Bicarbonate → ADP + Phosphate + Carboxybiotin-carboxyl-carrier protein + H+ | chloroplast | 6.3.4.14, 6.4.1.1 | Cre08.g359350.t1.2 and (Cre08.g373050.t1.1 or Cre17.g715250.t1.2) | -
acetyl-CoA carboxylase (biotin-dependent) | Acetyl-CoA + Carboxybiotin-carboxyl-carrier protein + H+ ⇌ Malonyl-CoA + Holo-[carboxylase] | mitochondria | - | Cre17.g715250.t1.2 and (Cre12.g484000.t1.2 or Cre12.g519100.t1.2 or Cre08.g359350.t1.2) | -
biotin carboxylase | ATP + Holo-[carboxylase] + Bicarbonate → ADP + Phosphate + Carboxybiotin-carboxyl-carrier protein + H+ | mitochondria | - | Cre08.g359350.t1.2 and (Cre08.g373050.t1.1 or Cre17.g715250.t1.2) | -
malonyl-CoA:[acyl-carrier-protein] S-malonyltransferase | Malonyl-CoA + acyl carrier protein ⇌ CoA + Malonyl-[acyl-carrier protein] | mitochondria | 2.3.1.-, 2.3.1.0, 2.3.1.39 | Cre13.g577100.t1.2 and (Cre14.g621650.t1.1 or Cre17.g722150.t1.2 or Cre02.g088250.t1.2) | -

Genes: Cre13.g577100.t1.2, Cre17.g722150.t1.2, Cre03.g208050.t1.2, Cre03.g172000.t1.2, Cre03.g213313.t1.1, Cre01.g047600.t1.2, Cre17.g715250.t1.2, Cre08.g373050.t1.1, Cre12.g484000.t1.2, Cre12.g519100.t1.2, Cre08.g359350.t1.2, Cre14.g621650.t1.1, Cre02.g088250.t1.2, Cre10.g438050.t1.1, Cre04.g216950.t1.2, Cre07.g335300.t1.2, Cre11.g467723.t1.1, Cre11.g467723.t2.1, Cre17.g701700.t1.2, Cre17.g701700.t2.1, Cre14.g630883.t1.1, Cre16.g658400.t1.2, Cre17.g700950.t1.2, Cre03.g183850.t1.2, Cre06.g306350.t1.2, Cre07.g334800.t2.1, Cre06.g294950.t1.1, Cre01.g035350.t1.2, Cre06.g256750.t1.2, Cre09.g388900.t1.2

Subsystem: Fatty acid biosynthesis